filtered-Reactions.tbl (DriesClose/Validation-PaRMMoSaHN), a genome-scale metabolic model of an organism or community that the file does not name: subsystems with one or two reactions (part 3 of 4)

- CTP + Phosphocholine ⇌ PPi + CDPcholine in the cytosol. CTP:choline-phosphate cytidylyltransferase (EC 2.7.7.15), encoded by HFBJIN_23840.
- CTP + 2-Trimethylaminoethylphosphonate ⇌ PPi + CMP-2-trimethylaminoethylphosphonate in the cytosol. CTP:choline-phosphate cytidylyltransferase (EC 2.7.7.15), encoded by HFBJIN_23840.
Subsystem: choline biosynthesis III

- CTP + Phosphocholine ⇌ PPi + CDPcholine in the cytosol. CTP:choline-phosphate cytidylyltransferase (EC 2.7.7.15), encoded by HFBJIN_23840.
- CTP + 2-Trimethylaminoethylphosphonate ⇌ PPi + CMP-2-trimethylaminoethylphosphonate in the cytosol. CTP:choline-phosphate cytidylyltransferase (EC 2.7.7.15), encoded by HFBJIN_23840.
Subsystem: phosphatidylcholine biosynthesis II

- Isopentenyldiphosphate + Geranyldiphosphate → PPi + H+ + Farnesyldiphosphate in the cytosol. Geranyl-diphosphate:isopentenyl-diphosphate geranyltrans-transferase (EC 2.5.1.10), encoded by HFBJIN_08790.
- Isopentenyldiphosphate + Farnesyldiphosphate → PPi + H+ + Geranylgeranyl diphosphate in the cytosol. trans,trans-Farnesyl-diphosphate:isopentenyl-diphosphate farnesyltranstransferase (EC 2.5.1.29), encoded by HFBJIN_08790.
Subsystem: methyl phomopsenoate biosynthesis

- H2O + 6-phospho-D-glucono-1-5-lactone → H+ + 6-Phospho-D-gluconate in the cytosol. 6-Phospho-D-glucono-1,5-lactone lactonohydrolase (EC 3.1.1.31), encoded by HFBJIN_07145.
Subsystem: pentose phosphate pathway (oxidative branch) I

- 6-Phospho-D-gluconate → H2O + 2-Keto-3-deoxy-6-phosphogluconate in the cytosol. 6-Phospho-D-gluconate hydro-lyase(2-dehydro-3-deoxy-6-phospho-D-gluconate-forming) (EC 4.2.1.12), encoded by HFBJIN_08160 or HFBJIN_20810.
- 6-Phospho-D-gluconate → H2O + 2-Dehydro-3-deoxy-D-galactonate 6-phosphate in the cytosol. 6-Phospho-D-gluconate hydro-lyase(2-dehydro-3-deoxy-6-phospho-D-gluconate-forming) (EC 4.2.1.12), encoded by HFBJIN_08160 or HFBJIN_20810.
Subsystem: Entner-Doudoroff shunt

- H2O + N-Acetyl-D-glucosamine 6-phosphate → Acetate + D-Glucosamine phosphate in the cytosol. N-Acetyl-D-glucosamine-6-phosphate amidohydrolase (EC 3.5.1.25, 3.5.1.80), encoded by HFBJIN_23200.
- H2O + N-Acetyl-D-galactosamine 6-phosphate ⇌ Acetate + D-Galactosamine 6-phosphate in the cytosol. N-Acetyl-D-galactosamine 6-phosphate amidohydrolase (EC 3.5.1.25, 3.5.1.80), encoded by HFBJIN_23200.
Subsystem: N-acetyl-D-galactosamine degradation

- H2O + N-Acetyl-D-glucosamine 6-phosphate → Acetate + D-Glucosamine phosphate in the cytosol. N-Acetyl-D-glucosamine-6-phosphate amidohydrolase (EC 3.5.1.25, 3.5.1.80), encoded by HFBJIN_23200.
- H2O + N-Acetyl-D-galactosamine 6-phosphate ⇌ Acetate + D-Galactosamine 6-phosphate in the cytosol. N-Acetyl-D-galactosamine 6-phosphate amidohydrolase (EC 3.5.1.25, 3.5.1.80), encoded by HFBJIN_23200.
Subsystem: D-galactosamine and N-acetyl-D-galactosamine degradation

- Isopentenyldiphosphate + Farnesyldiphosphate → PPi + H+ + Geranylgeranyl diphosphate in the cytosol. trans,trans-Farnesyl-diphosphate:isopentenyl-diphosphate farnesyltranstransferase (EC 2.5.1.29), encoded by HFBJIN_08790.
Subsystem: geranylgeranyl diphosphate biosynthesis

- Isopentenyldiphosphate + Farnesyldiphosphate → PPi + H+ + Geranylgeranyl diphosphate in the cytosol. trans,trans-Farnesyl-diphosphate:isopentenyl-diphosphate farnesyltranstransferase (EC 2.5.1.29), encoded by HFBJIN_08790.
Subsystem: fusicoccin A biosynthesis

- Isopentenyldiphosphate + Farnesyldiphosphate → PPi + H+ + Geranylgeranyl diphosphate in the cytosol. trans,trans-Farnesyl-diphosphate:isopentenyl-diphosphate farnesyltranstransferase (EC 2.5.1.29), encoded by HFBJIN_08790.
Subsystem: plaunotol biosynthesis

- Isopentenyldiphosphate + Farnesyldiphosphate → PPi + H+ + Geranylgeranyl diphosphate in the cytosol. trans,trans-Farnesyl-diphosphate:isopentenyl-diphosphate farnesyltranstransferase (EC 2.5.1.29), encoded by HFBJIN_08790.
Subsystem: paspaline biosynthesis

- Isopentenyldiphosphate + Farnesyldiphosphate → PPi + H+ + Geranylgeranyl diphosphate in the cytosol. trans,trans-Farnesyl-diphosphate:isopentenyl-diphosphate farnesyltranstransferase (EC 2.5.1.29), encoded by HFBJIN_08790.
Subsystem: brassicicene C biosynthesis

- Isopentenyldiphosphate + Farnesyldiphosphate → PPi + H+ + Geranylgeranyl diphosphate in the cytosol. trans,trans-Farnesyl-diphosphate:isopentenyl-diphosphate farnesyltranstransferase (EC 2.5.1.29), encoded by HFBJIN_08790.
Subsystem: ophiobolin F biosynthesis

- ATP + D-fructose-1-phosphate → H+ + ADP + D-fructose-1,6-bisphosphate in the cytosol. ATP:D-fructose-1-phosphate 6-phosphotransferase (EC 2.7.1.56), encoded by HFBJIN_09520.
- ATP + D-Tagatose 6-phosphate → H+ + ADP + D-Tagatose 1,6-biphosphate in the cytosol. ATP:D-tagatose-6-phosphate 1-phosphotransferase (EC 2.7.1.11), encoded by HFBJIN_05430 or HFBJIN_09520 or HFBJIN_24675.
Subsystem: fructose degradation

- 2-Oxoglutarate + L-Dopa ⇌ L-Glutamate + 3-(3,4-Dihydroxyphenyl)pyruvate in the cytosol. 3,4-Dihydroxy-L-phenylalanine:2-oxoglutarate aminotransferase (EC 2.6.1.49), encoded by HFBJIN_04055 or HFBJIN_11770 or HFBJIN_13430 or HFBJIN_25270.
Subsystem: rosmarinic acid biosynthesis II

- 2-Oxoglutarate + L-Dopa ⇌ L-Glutamate + 3-(3,4-Dihydroxyphenyl)pyruvate in the cytosol. 3,4-Dihydroxy-L-phenylalanine:2-oxoglutarate aminotransferase (EC 2.6.1.49), encoded by HFBJIN_04055 or HFBJIN_11770 or HFBJIN_13430 or HFBJIN_25270.
Subsystem: (S)-reticuline biosynthesis II

- HMG-CoA ⇌ H2O + 3-Methylglutaconyl-CoA in the cytosol. (S)-3-Hydroxy-3-methylglutaryl-CoA hydro-lyase (trans-3-methylglutaconyl-CoA-forming) (EC 4.2.1.18), encoded by HFBJIN_01720 or HFBJIN_10555 or HFBJIN_23100.
Subsystem: ferrichrome A biosynthesis

- 5-10-Methylenetetrahydrofolate + dUMP → Dihydrofolate + dTMP in the cytosol. 5,10-Methylenetetrahydrofolate:dUMP C-methyltransferase (EC 2.1.1.45), encoded by HFBJIN_25350.
- 5-10-Methylenetetrahydrofolate + dUMP + FMNH2 ⇌ H+ + FMN + Tetrahydrofolate + dTMP in the cytosol. TMDSf (EC 2.1.1.45), encoded by HFBJIN_25350.
Subsystem: pyrimidine deoxyribonucleosides salvage

- UDP-glucose + Sterol ⇌ UDP + Sterol 3-beta-D-glucoside in the cytosol. UDPglucose:sterol 3-O-beta-D-glucosyltransferase (EC 2.4.1.173), encoded by HFBJIN_16845.
- UDP-glucose + 3beta-Hydroxysterol ⇌ UDP + Sterol 3-beta-D-glucoside in the cytosol. UDPglucose:sterol 3-O-beta-D-glucosyltransferase (EC 2.4.1.173), encoded by HFBJIN_16845.
Subsystem: solasodine glycosylation

- UDP-glucose + Sterol ⇌ UDP + Sterol 3-beta-D-glucoside in the cytosol. UDPglucose:sterol 3-O-beta-D-glucosyltransferase (EC 2.4.1.173), encoded by HFBJIN_16845.
- UDP-glucose + 3beta-Hydroxysterol ⇌ UDP + Sterol 3-beta-D-glucoside in the cytosol. UDPglucose:sterol 3-O-beta-D-glucosyltransferase (EC 2.4.1.173), encoded by HFBJIN_16845.
Subsystem: cardenolide glucosides biosynthesis

- H2O + NAD + Retinal ⇌ 2 H+ + NADH + Tretin M in the cytosol. retinal:NAD+ oxidoreductase (EC 1.2.1.36), encoded by HFBJIN_04055 or HFBJIN_11770 or HFBJIN_13430 or HFBJIN_25270.
- H2O + NAD + 9-cis-Retinal ⇌ 2 H+ + NADH + 9-cis-Retinoic acid in the cytosol. retinal:NAD+ oxidoreductase (EC 1.2.1.36), encoded by HFBJIN_04055 or HFBJIN_11770 or HFBJIN_13430 or HFBJIN_25270.
Subsystem: retinoate biosynthesis I

- ATP + CoA + Ferulate → PPi + H+ + AMP + Feruloyl-CoA in the cytosol. Ferulate:CoA ligase (AMP-forming) (EC 6.2.1.34), encoded by HFBJIN_10905.
Subsystem: suberin monomers biosynthesis

- ATP + CoA + Ferulate → PPi + H+ + AMP + Feruloyl-CoA in the cytosol. Ferulate:CoA ligase (AMP-forming) (EC 6.2.1.34), encoded by HFBJIN_10905.
Subsystem: ferulate degradation

- 2-Oxoglutarate + 5-Aminopentanoate ⇌ L-Glutamate + 5-Oxopentanoate in the cytosol. 5-Aminopentanoate:2-oxoglutarate aminotransferase (EC 2.6.1.48), encoded by HFBJIN_22345.
- H2O + NAD + 5-Oxopentanoate ⇌ 2 H+ + NADH + Glutarate in the cytosol. glutarate-semialdehyde:NAD+ oxidoreductase (EC 1.2.1.20), encoded by HFBJIN_04055 or HFBJIN_11770 or HFBJIN_13430 or HFBJIN_25270.
Subsystem: L-lysine degradation III

- 2-Oxoglutarate + 5-Aminopentanoate ⇌ L-Glutamate + 5-Oxopentanoate in the cytosol. 5-Aminopentanoate:2-oxoglutarate aminotransferase (EC 2.6.1.48), encoded by HFBJIN_22345.
- H2O + NAD + 5-Oxopentanoate ⇌ 2 H+ + NADH + Glutarate in the cytosol. glutarate-semialdehyde:NAD+ oxidoreductase (EC 1.2.1.20), encoded by HFBJIN_04055 or HFBJIN_11770 or HFBJIN_13430 or HFBJIN_25270.
Subsystem: L-lysine degradation IV

- Phosphate + NADP + L-Aspartate4-semialdehyde ⇌ H+ + NADPH + 4-Phospho-L-aspartate in the cytosol. L-Aspartate-4-semialdehyde:NADP+ oxidoreductase (phosphorylating) (EC 1.2.1.11), encoded by HFBJIN_02905 or HFBJIN_09285.
Subsystem: ectoine biosynthesis

- Phosphate + NADP + L-Aspartate4-semialdehyde ⇌ H+ + NADPH + 4-Phospho-L-aspartate in the cytosol. L-Aspartate-4-semialdehyde:NADP+ oxidoreductase (phosphorylating) (EC 1.2.1.11), encoded by HFBJIN_02905 or HFBJIN_09285.
Subsystem: 3-dehydroquinate biosynthesis II (archaea)

- Phosphate + NADP + L-Aspartate4-semialdehyde ⇌ H+ + NADPH + 4-Phospho-L-aspartate in the cytosol. L-Aspartate-4-semialdehyde:NADP+ oxidoreductase (phosphorylating) (EC 1.2.1.11), encoded by HFBJIN_02905 or HFBJIN_09285.
Subsystem: spermidine biosynthesis II

- Phosphate + NADP + L-Aspartate4-semialdehyde ⇌ H+ + NADPH + 4-Phospho-L-aspartate in the cytosol. L-Aspartate-4-semialdehyde:NADP+ oxidoreductase (phosphorylating) (EC 1.2.1.11), encoded by HFBJIN_02905 or HFBJIN_09285.
Subsystem: norspermidine biosynthesis

- Phosphate + NADP + L-Aspartate4-semialdehyde ⇌ H+ + NADPH + 4-Phospho-L-aspartate in the cytosol. L-Aspartate-4-semialdehyde:NADP+ oxidoreductase (phosphorylating) (EC 1.2.1.11), encoded by HFBJIN_02905 or HFBJIN_09285.
Subsystem: grixazone biosynthesis

- Phosphate + NADP + L-Aspartate4-semialdehyde ⇌ H+ + NADPH + 4-Phospho-L-aspartate in the cytosol. L-Aspartate-4-semialdehyde:NADP+ oxidoreductase (phosphorylating) (EC 1.2.1.11), encoded by HFBJIN_02905 or HFBJIN_09285.
Subsystem: L-methionine biosynthesis IV

- Phosphate + NADP + L-Aspartate4-semialdehyde ⇌ H+ + NADPH + 4-Phospho-L-aspartate in the cytosol. L-Aspartate-4-semialdehyde:NADP+ oxidoreductase (phosphorylating) (EC 1.2.1.11), encoded by HFBJIN_02905 or HFBJIN_09285.
- Pyruvate + L-Aspartate4-semialdehyde → H2O + H+ + (2S,4S)-4-Hydroxy-2,3,4,5-tetrahydrodipicolinate in the cytosol. L-Aspartate-4-semialdehyde hydro-lyase (adding pyruvate and cyclizing) (EC 4.3.3.7, 4.2.1.52), encoded by HFBJIN_09280 or HFBJIN_24345 or HFBJIN_26000.
Subsystem: dipicolinate biosynthesis

- Phosphate + NADP + L-Aspartate4-semialdehyde ⇌ H+ + NADPH + 4-Phospho-L-aspartate in the cytosol. L-Aspartate-4-semialdehyde:NADP+ oxidoreductase (phosphorylating) (EC 1.2.1.11), encoded by HFBJIN_02905 or HFBJIN_09285.
Subsystem: cremeomycin biosynthesis

- Phosphate + NADP + L-Aspartate4-semialdehyde ⇌ H+ + NADPH + 4-Phospho-L-aspartate in the cytosol. L-Aspartate-4-semialdehyde:NADP+ oxidoreductase (phosphorylating) (EC 1.2.1.11), encoded by HFBJIN_02905 or HFBJIN_09285.
Subsystem: PWY-6559-2

- Glucose-1-phosphate + TTP ⇌ PPi + dTDPglucose in the cytosol. dTTP:alpha-D-glucose-1-phosphate thymidylyltransferase (EC 2.7.7.24), encoded by HFBJIN_13580 or HFBJIN_24235.
- dTDPglucose → H2O + dTDP-4-oxo-6-deoxy-D-glucose in the cytosol. dTDPglucose 4,6-hydro-lyase (EC 4.2.1.46), encoded by HFBJIN_13460 or HFBJIN_24225.
Subsystem: dTDP-3-acetamido-alpha-D-fucose biosynthesis

- Glucose-1-phosphate + TTP ⇌ PPi + dTDPglucose in the cytosol. dTTP:alpha-D-glucose-1-phosphate thymidylyltransferase (EC 2.7.7.24), encoded by HFBJIN_13580 or HFBJIN_24235.
- dTDPglucose → H2O + dTDP-4-oxo-6-deoxy-D-glucose in the cytosol. dTDPglucose 4,6-hydro-lyase (EC 4.2.1.46), encoded by HFBJIN_13460 or HFBJIN_24225.
Subsystem: dTDP-D-ravidosamine and dTDP-4-acetyl-D-ravidosamine biosynthesis

- Glucose-1-phosphate + TTP ⇌ PPi + dTDPglucose in the cytosol. dTTP:alpha-D-glucose-1-phosphate thymidylyltransferase (EC 2.7.7.24), encoded by HFBJIN_13580 or HFBJIN_24235.
- dTDPglucose → H2O + dTDP-4-oxo-6-deoxy-D-glucose in the cytosol. dTDPglucose 4,6-hydro-lyase (EC 4.2.1.46), encoded by HFBJIN_13460 or HFBJIN_24225.
Subsystem: dTDP-D-forosamine biosynthesis

- Glucose-1-phosphate + TTP ⇌ PPi + dTDPglucose in the cytosol. dTTP:alpha-D-glucose-1-phosphate thymidylyltransferase (EC 2.7.7.24), encoded by HFBJIN_13580 or HFBJIN_24235.
- dTDPglucose → H2O + dTDP-4-oxo-6-deoxy-D-glucose in the cytosol. dTDPglucose 4,6-hydro-lyase (EC 4.2.1.46), encoded by HFBJIN_13460 or HFBJIN_24225.
Subsystem: dTDP-D-desosamine biosynthesis

- Glucose-1-phosphate + TTP ⇌ PPi + dTDPglucose in the cytosol. dTTP:alpha-D-glucose-1-phosphate thymidylyltransferase (EC 2.7.7.24), encoded by HFBJIN_13580 or HFBJIN_24235.
- dTDPglucose → H2O + dTDP-4-oxo-6-deoxy-D-glucose in the cytosol. dTDPglucose 4,6-hydro-lyase (EC 4.2.1.46), encoded by HFBJIN_13460 or HFBJIN_24225.
Subsystem: dTDP-D-olivose, dTDP-D-oliose and dTDP-D-mycarose biosynthesis

- Glucose-1-phosphate + TTP ⇌ PPi + dTDPglucose in the cytosol. dTTP:alpha-D-glucose-1-phosphate thymidylyltransferase (EC 2.7.7.24), encoded by HFBJIN_13580 or HFBJIN_24235.
- dTDPglucose → H2O + dTDP-4-oxo-6-deoxy-D-glucose in the cytosol. dTDPglucose 4,6-hydro-lyase (EC 4.2.1.46), encoded by HFBJIN_13460 or HFBJIN_24225.
Subsystem: dTDP-L-olivose biosynthesis

- Glucose-1-phosphate + TTP ⇌ PPi + dTDPglucose in the cytosol. dTTP:alpha-D-glucose-1-phosphate thymidylyltransferase (EC 2.7.7.24), encoded by HFBJIN_13580 or HFBJIN_24235.
- dTDPglucose → H2O + dTDP-4-oxo-6-deoxy-D-glucose in the cytosol. dTDPglucose 4,6-hydro-lyase (EC 4.2.1.46), encoded by HFBJIN_13460 or HFBJIN_24225.
Subsystem: dTDP-L-mycarose biosynthesis

- Glucose-1-phosphate + TTP ⇌ PPi + dTDPglucose in the cytosol. dTTP:alpha-D-glucose-1-phosphate thymidylyltransferase (EC 2.7.7.24), encoded by HFBJIN_13580 or HFBJIN_24235.
- dTDPglucose → H2O + dTDP-4-oxo-6-deoxy-D-glucose in the cytosol. dTDPglucose 4,6-hydro-lyase (EC 4.2.1.46), encoded by HFBJIN_13460 or HFBJIN_24225.
Subsystem: dTDP-L-megosamine biosynthesis

- Glucose-1-phosphate + TTP ⇌ PPi + dTDPglucose in the cytosol. dTTP:alpha-D-glucose-1-phosphate thymidylyltransferase (EC 2.7.7.24), encoded by HFBJIN_13580 or HFBJIN_24235.
- dTDPglucose → H2O + dTDP-4-oxo-6-deoxy-D-glucose in the cytosol. dTDPglucose 4,6-hydro-lyase (EC 4.2.1.46), encoded by HFBJIN_13460 or HFBJIN_24225.
Subsystem: dTDP-D-beta-fucofuranose biosynthesis

- Glucose-1-phosphate + TTP ⇌ PPi + dTDPglucose in the cytosol. dTTP:alpha-D-glucose-1-phosphate thymidylyltransferase (EC 2.7.7.24), encoded by HFBJIN_13580 or HFBJIN_24235.
- dTDPglucose → H2O + dTDP-4-oxo-6-deoxy-D-glucose in the cytosol. dTDPglucose 4,6-hydro-lyase (EC 4.2.1.46), encoded by HFBJIN_13460 or HFBJIN_24225.
Subsystem: dTDP-N-acetylthomosamine biosynthesis

- Glucose-1-phosphate + TTP ⇌ PPi + dTDPglucose in the cytosol. dTTP:alpha-D-glucose-1-phosphate thymidylyltransferase (EC 2.7.7.24), encoded by HFBJIN_13580 or HFBJIN_24235.
- dTDPglucose → H2O + dTDP-4-oxo-6-deoxy-D-glucose in the cytosol. dTDPglucose 4,6-hydro-lyase (EC 4.2.1.46), encoded by HFBJIN_13460 or HFBJIN_24225.
Subsystem: dTDP-N-acetylviosamine biosynthesis

- Glucose-1-phosphate + TTP ⇌ PPi + dTDPglucose in the cytosol. dTTP:alpha-D-glucose-1-phosphate thymidylyltransferase (EC 2.7.7.24), encoded by HFBJIN_13580 or HFBJIN_24235.
- dTDPglucose → H2O + dTDP-4-oxo-6-deoxy-D-glucose in the cytosol. dTDPglucose 4,6-hydro-lyase (EC 4.2.1.46), encoded by HFBJIN_13460 or HFBJIN_24225.
Subsystem: dTDP-6-deoxy-alpha-D-allose biosynthesis

- Glucose-1-phosphate + TTP ⇌ PPi + dTDPglucose in the cytosol. dTTP:alpha-D-glucose-1-phosphate thymidylyltransferase (EC 2.7.7.24), encoded by HFBJIN_13580 or HFBJIN_24235.
- dTDPglucose → H2O + dTDP-4-oxo-6-deoxy-D-glucose in the cytosol. dTDPglucose 4,6-hydro-lyase (EC 4.2.1.46), encoded by HFBJIN_13460 or HFBJIN_24225.
Subsystem: dTDP-beta-L-4-epi-vancosamine biosynthesis

- Glucose-1-phosphate + TTP ⇌ PPi + dTDPglucose in the cytosol. dTTP:alpha-D-glucose-1-phosphate thymidylyltransferase (EC 2.7.7.24), encoded by HFBJIN_13580 or HFBJIN_24235.
- dTDPglucose → H2O + dTDP-4-oxo-6-deoxy-D-glucose in the cytosol. dTDPglucose 4,6-hydro-lyase (EC 4.2.1.46), encoded by HFBJIN_13460 or HFBJIN_24225.
Subsystem: dTDP-beta-L-digitoxose biosynthesis

- Indoleglycerol phosphate ⇌ indol + Glyceraldehyde3-phosphate in the cytosol. (1S,2R)-1-C-(indol-3-yl)glycerol 3-phosphate D-glyceraldehyde-3-phosphate-lyase (EC 4.2.1.20), encoded by HFBJIN_09050 and HFBJIN_09055.
Subsystem: DIBOA-glucoside biosynthesis

- D-Malate ⇌ H2O + Maleate in the cytosol. (R)-Malate hydro-lyase (EC 4.2.1.31), encoded by HFBJIN_01265.
Subsystem: gentisate degradation II

- H2O + 2 H+ + Allantoate → CO2 + NH3 + Ureidoglycine in the cytosol. allantoate amidinohydrolase (decarboxylating) (EC 3.5.3.9), encoded by HFBJIN_10065.
- 2 H2O + 2 H+ + Allantoate → CO2 + 2 NH3 + Ureidoglycolate in the cytosol. allantoate amidohydrolase (EC 3.5.3.9), encoded by HFBJIN_10065.
Subsystem: allantoin degradation to ureidoglycolate II (ammonia producing)

- D-Xylonate → H2O + 2-Dehydro-3-deoxy-D-xylonate in the cytosol. D-Xylonate hydro-lyase (EC 4.2.1.82), encoded by HFBJIN_08160 or HFBJIN_20810.
Subsystem: D-xylose degradation IV

- D-Xylonate → H2O + 2-Dehydro-3-deoxy-D-xylonate in the cytosol. D-Xylonate hydro-lyase (EC 4.2.1.82), encoded by HFBJIN_08160 or HFBJIN_20810.
Subsystem: D-xylose degradation VI

- L-Arabinonate → H2O + 2-Dehydro-3-deoxy-L-pentonate in the cytosol. L-Arabinonate hydro-lyase (EC 4.2.1.25), encoded by HFBJIN_08160 or HFBJIN_20810.
Subsystem: L-arabinose degradation IV

- L-Arabinonate → H2O + 2-Dehydro-3-deoxy-L-pentonate in the cytosol. L-Arabinonate hydro-lyase (EC 4.2.1.25), encoded by HFBJIN_08160 or HFBJIN_20810.
Subsystem: L-arabinose degradation V

- (R)-S-Lactoylglutathione ⇌ 2-Oxopropanal + GSH in the cytosol. (R)-S-Lactoylglutathione methylglyoxal-lyase (isomerizing) (EC 4.4.1.5), no gene assigned.
Subsystem: methylglyoxal degradation I

- H2O + NAD + alpha-Tolualdehyde ⇌ H+ + NADH + PACT in the cytosol. Phenylacetaldehyde:NAD+ oxidoreductase (EC 1.2.1.5), encoded by HFBJIN_04055 or HFBJIN_11770 or HFBJIN_13430 or HFBJIN_25270.
Subsystem: phenylethylamine degradation I

- H2O + NAD + alpha-Tolualdehyde ⇌ H+ + NADH + PACT in the cytosol. Phenylacetaldehyde:NAD+ oxidoreductase (EC 1.2.1.5), encoded by HFBJIN_04055 or HFBJIN_11770 or HFBJIN_13430 or HFBJIN_25270.
Subsystem: phenylethylamine degradation II

- H2O + NAD + alpha-Tolualdehyde ⇌ H+ + NADH + PACT in the cytosol. Phenylacetaldehyde:NAD+ oxidoreductase (EC 1.2.1.5), encoded by HFBJIN_04055 or HFBJIN_11770 or HFBJIN_13430 or HFBJIN_25270.
Subsystem: styrene degradation

- H2O + NAD + alpha-Tolualdehyde ⇌ H+ + NADH + PACT in the cytosol. Phenylacetaldehyde:NAD+ oxidoreductase (EC 1.2.1.5), encoded by HFBJIN_04055 or HFBJIN_11770 or HFBJIN_13430 or HFBJIN_25270.
Subsystem: phenylethanol degradation

- H2O + NAD + Betaine aldehyde → 2 H+ + NADH + BET in the cytosol. p-cumic alcohol:NAD+ oxidoreductase (EC 1.2.1.8), encoded by HFBJIN_04055 or HFBJIN_11770 or HFBJIN_13430 or HFBJIN_25270.
- H2O + NADP + Betaine aldehyde ⇌ 2 H+ + NADPH + BET in the cytosol. p-Cumic alcohol:NADP+ oxidoreductase (EC 1.2.1.8), encoded by HFBJIN_04055 or HFBJIN_11770 or HFBJIN_13430 or HFBJIN_25270.
Subsystem: glycine betaine biosynthesis I (Gram-negative bacteria)

- H2O + NAD + Betaine aldehyde → 2 H+ + NADH + BET in the cytosol. p-cumic alcohol:NAD+ oxidoreductase (EC 1.2.1.8), encoded by HFBJIN_04055 or HFBJIN_11770 or HFBJIN_13430 or HFBJIN_25270.
- H2O + NADP + Betaine aldehyde ⇌ 2 H+ + NADPH + BET in the cytosol. p-Cumic alcohol:NADP+ oxidoreductase (EC 1.2.1.8), encoded by HFBJIN_04055 or HFBJIN_11770 or HFBJIN_13430 or HFBJIN_25270.
Subsystem: choline degradation I

- H2O + NAD + Betaine aldehyde → 2 H+ + NADH + BET in the cytosol. p-cumic alcohol:NAD+ oxidoreductase (EC 1.2.1.8), encoded by HFBJIN_04055 or HFBJIN_11770 or HFBJIN_13430 or HFBJIN_25270.
- H2O + NADP + Betaine aldehyde ⇌ 2 H+ + NADPH + BET in the cytosol. p-Cumic alcohol:NADP+ oxidoreductase (EC 1.2.1.8), encoded by HFBJIN_04055 or HFBJIN_11770 or HFBJIN_13430 or HFBJIN_25270.
Subsystem: glycine betaine biosynthesis III (plants)

- H2O + NAD + Betaine aldehyde → 2 H+ + NADH + BET in the cytosol. p-cumic alcohol:NAD+ oxidoreductase (EC 1.2.1.8), encoded by HFBJIN_04055 or HFBJIN_11770 or HFBJIN_13430 or HFBJIN_25270.
- H2O + NADP + Betaine aldehyde ⇌ 2 H+ + NADPH + BET in the cytosol. p-Cumic alcohol:NADP+ oxidoreductase (EC 1.2.1.8), encoded by HFBJIN_04055 or HFBJIN_11770 or HFBJIN_13430 or HFBJIN_25270.
Subsystem: glycine betaine biosynthesis II (Gram-positive bacteria)

- H2O + NAD + Betaine aldehyde → 2 H+ + NADH + BET in the cytosol. p-cumic alcohol:NAD+ oxidoreductase (EC 1.2.1.8), encoded by HFBJIN_04055 or HFBJIN_11770 or HFBJIN_13430 or HFBJIN_25270.
- H2O + NADP + Betaine aldehyde ⇌ 2 H+ + NADPH + BET in the cytosol. p-Cumic alcohol:NADP+ oxidoreductase (EC 1.2.1.8), encoded by HFBJIN_04055 or HFBJIN_11770 or HFBJIN_13430 or HFBJIN_25270.
Subsystem: beta-alanine biosynthesis I

- H2O + NAD + Betaine aldehyde → 2 H+ + NADH + BET in the cytosol. p-cumic alcohol:NAD+ oxidoreductase (EC 1.2.1.8), encoded by HFBJIN_04055 or HFBJIN_11770 or HFBJIN_13430 or HFBJIN_25270.
- H2O + NADP + Betaine aldehyde ⇌ 2 H+ + NADPH + BET in the cytosol. p-Cumic alcohol:NADP+ oxidoreductase (EC 1.2.1.8), encoded by HFBJIN_04055 or HFBJIN_11770 or HFBJIN_13430 or HFBJIN_25270.
Subsystem: beta-alanine biosynthesis IV

- H2O + NAD + Betaine aldehyde → 2 H+ + NADH + BET in the cytosol. p-cumic alcohol:NAD+ oxidoreductase (EC 1.2.1.8), encoded by HFBJIN_04055 or HFBJIN_11770 or HFBJIN_13430 or HFBJIN_25270.
- H2O + NADP + Betaine aldehyde ⇌ 2 H+ + NADPH + BET in the cytosol. p-Cumic alcohol:NADP+ oxidoreductase (EC 1.2.1.8), encoded by HFBJIN_04055 or HFBJIN_11770 or HFBJIN_13430 or HFBJIN_25270.
Subsystem: dimethylsulfoniopropanoate biosynthesis I (Wollastonia)

- H2O + NAD + Betaine aldehyde → 2 H+ + NADH + BET in the cytosol. p-cumic alcohol:NAD+ oxidoreductase (EC 1.2.1.8), encoded by HFBJIN_04055 or HFBJIN_11770 or HFBJIN_13430 or HFBJIN_25270.
- H2O + NADP + Betaine aldehyde ⇌ 2 H+ + NADPH + BET in the cytosol. p-Cumic alcohol:NADP+ oxidoreductase (EC 1.2.1.8), encoded by HFBJIN_04055 or HFBJIN_11770 or HFBJIN_13430 or HFBJIN_25270.
Subsystem: dimethylsulfoniopropanoate biosynthesis II (Spartina)

- ATP + 2-Dehydro-D-gluconate → ADP + 6-Phospho-2-dehydro-D-gluconate in the cytosol. ATP:2-dehydro-D-gluconate 6-phosphate (EC 2.7.1.13), encoded by HFBJIN_23595.
Subsystem: glucose degradation (oxidative)

- H2O + NAD + 4-Hydroxyphenylacetaldehyde ⇌ 2 H+ + NADH + 4-Hydroxyphenylacetate in the cytosol. 4-Hydroxyphenylacetaldehyde:NAD+ oxidoreductase (EC 1.2.1.29), encoded by HFBJIN_04055 or HFBJIN_11770 or HFBJIN_13430 or HFBJIN_25270.
Subsystem: TYR-DEG-4HPAC

- H2O + NAD + 2-Hydroxymuconic semialdehyde ⇌ 2 H+ + NADH + 2-Hydroxymuconate in the cytosol. 2-Hydroxymuconate semialdehyde:NAD+ 6-oxidoreductase (EC 1.2.1.85), encoded by HFBJIN_04055 or HFBJIN_11770 or HFBJIN_13430 or HFBJIN_25270.
Subsystem: catechol degradation to 2-hydroxypentadienoate II

- H2O + NAD + 2-Hydroxymuconic semialdehyde ⇌ 2 H+ + NADH + 2-Hydroxymuconate in the cytosol. 2-Hydroxymuconate semialdehyde:NAD+ 6-oxidoreductase (EC 1.2.1.85), encoded by HFBJIN_04055 or HFBJIN_11770 or HFBJIN_13430 or HFBJIN_25270.
Subsystem: protocatechuate degradation III (para-cleavage pathway)

- H2O + NAD + 2-Hydroxymuconic semialdehyde ⇌ 2 H+ + NADH + 2-Hydroxymuconate in the cytosol. 2-Hydroxymuconate semialdehyde:NAD+ 6-oxidoreductase (EC 1.2.1.85), encoded by HFBJIN_04055 or HFBJIN_11770 or HFBJIN_13430 or HFBJIN_25270.
Subsystem: 4-amino-3-hydroxybenzoate degradation

- H2O + NAD + 2-Hydroxymuconic semialdehyde ⇌ 2 H+ + NADH + 2-Hydroxymuconate in the cytosol. 2-Hydroxymuconate semialdehyde:NAD+ 6-oxidoreductase (EC 1.2.1.85), encoded by HFBJIN_04055 or HFBJIN_11770 or HFBJIN_13430 or HFBJIN_25270.
Subsystem: 2,3-dihydroxybenzoate degradation

- H2O + NAD + Salicylaldehyde ⇌ 2 H+ + NADH + SALC in the cytosol. salicylaldehyde:NAD+ oxidoreductase (EC 1.2.1.65), encoded by HFBJIN_04055 or HFBJIN_11770 or HFBJIN_13430 or HFBJIN_25270.
Subsystem: naphthalene degradation (aerobic)

- H2O + NAD + Salicylaldehyde ⇌ 2 H+ + NADH + SALC in the cytosol. salicylaldehyde:NAD+ oxidoreductase (EC 1.2.1.65), encoded by HFBJIN_04055 or HFBJIN_11770 or HFBJIN_13430 or HFBJIN_25270.
Subsystem: carbaryl degradation

- NAD + BDOH ⇌ H+ + NADH + ACTN in the cytosol. (R,R)-Butane-2,3-diol:NAD+ oxidoreductase (EC 1.1.1.4, 1.1.1.74), encoded by HFBJIN_07930.
Subsystem: (R,R)-butanediol degradation

- NAD + BDOH ⇌ H+ + NADH + ACTN in the cytosol. (R,R)-Butane-2,3-diol:NAD+ oxidoreductase (EC 1.1.1.4, 1.1.1.74), encoded by HFBJIN_07930.
Subsystem: (R,R)-butanediol biosynthesis

- 2,3-Dimethylmalate ⇌ H2O + Dimethylmaleic acid in the cytosol. (2R,3S)-2,3-dimethylmalate hydro-lyase (dimethylmaleate-forming) (EC 4.2.1.85), encoded by (HFBJIN_00395 or HFBJIN_01265) and (HFBJIN_01270 or HFBJIN_07220).
Subsystem: nicotinate degradation III

- DAHP → Phosphate + 5-Dehydroquinate in the cytosol. 2-Dehydro-3-deoxy-D-arabino-heptonate 7-phosphate phosphate-lyase (cyclyzing) (EC 4.2.3.4, 4.6.1.3), encoded by HFBJIN_23260.
Subsystem: 3-dehydroquinate biosynthesis I

- H+ + 2-Oxo-5-guanidinopentanoate → CO2 + 4-Guanidinobutanal in the cytosol. 2-oxo-5-Guanidinopentanoate carboxy-lyase (EC 4.1.1.75), encoded by HFBJIN_01280 or HFBJIN_13655.
- H2O + NAD + 4-Guanidinobutanal ⇌ 2 H+ + NADH + 4-Guanidinobutanoate in the cytosol. 4-Guanidinobutanal:NAD+ 1-oxidoreductase (EC 1.2.1.54), encoded by HFBJIN_04055 or HFBJIN_11770 or HFBJIN_13430 or HFBJIN_25270.
Subsystem: L-arginine degradation VIII (arginine oxidase pathway)

- H+ + 2-Oxo-5-guanidinopentanoate → CO2 + 4-Guanidinobutanal in the cytosol. 2-oxo-5-Guanidinopentanoate carboxy-lyase (EC 4.1.1.75), encoded by HFBJIN_01280 or HFBJIN_13655.
Subsystem: L-arginine degradation XII

- ATP + L-Fuculose → H+ + ADP + L-Fuculose1-phosphate in the cytosol. ATP:L-fuculose 1-phosphotransferase (EC 2.7.1.51), encoded by HFBJIN_22690.
Subsystem: fucose degradation

- H2O + Lactose-6-phosphate → beta-D-Glucose + 6-Phospho-D-galactose in the cytosol. Lactose 6-phosphate 6-phosphogalactohydrolase (EC 3.2.1.85), encoded by HFBJIN_03925 or HFBJIN_19500 or HFBJIN_20345 or HFBJIN_23210 or HFBJIN_23570 or HFBJIN_23695 or HFBJIN_24620.
Subsystem: lactose and galactose degradation I

- NAD + Morphine ⇌ H+ + NADH + Morphinone in the cytosol. morphine:NAD+ 6-oxidoreductase (EC 1.1.1.218), encoded by HFBJIN_19080.
- NADP + Morphine ⇌ H+ + NADPH + Morphinone in the cytosol. morphine:NAD(P)+ 6-oxidoreductase (EC 1.1.1.218), encoded by HFBJIN_19080.
Subsystem: morphine biosynthesis

- NAD + 1-Aminopropan-2-ol ⇌ H+ + NADH + Aminoacetone in the cytosol. (R)-1-Aminopropan-2-ol:NAD+ oxidoreductase (EC 1.1.1.75), encoded by HFBJIN_14230.
Subsystem: aminopropanol phosphate biosynthesis II

- H2O + NAD + 2-Aminomuconate semialdehyde ⇌ 3 H+ + NADH + o-Aminomuconate in the cytosol. 2-Aminomuconate semialdehyde:NAD+ 6-oxidoreductase (EC 1.2.1.32), encoded by HFBJIN_04055 or HFBJIN_11770 or HFBJIN_13430 or HFBJIN_25270.
- H2O + NAD + 2-Hydroxy-5-methyl-cis,cis-muconic semialdehyde ⇌ 2 H+ + NADH + 2-Hydroxy-5-methyl-cis,cis-muconate in the cytosol. 2-hydroxy-5-methyl-cis,cis-muconic semialdehyde:NAD+ 6-oxidoreductase (EC 1.2.1.32), encoded by HFBJIN_04055 or HFBJIN_11770 or HFBJIN_13430 or HFBJIN_25270.
Subsystem: 4-nitrotoluene degradation II

- H2O + NAD + 2-Aminomuconate semialdehyde ⇌ 3 H+ + NADH + o-Aminomuconate in the cytosol. 2-Aminomuconate semialdehyde:NAD+ 6-oxidoreductase (EC 1.2.1.32), encoded by HFBJIN_04055 or HFBJIN_11770 or HFBJIN_13430 or HFBJIN_25270.
- H2O + NAD + 2-Hydroxy-5-methyl-cis,cis-muconic semialdehyde ⇌ 2 H+ + NADH + 2-Hydroxy-5-methyl-cis,cis-muconate in the cytosol. 2-hydroxy-5-methyl-cis,cis-muconic semialdehyde:NAD+ 6-oxidoreductase (EC 1.2.1.32), encoded by HFBJIN_04055 or HFBJIN_11770 or HFBJIN_13430 or HFBJIN_25270.
Subsystem: 4-chloronitrobenzene degradation

- H2O + NAD + 2-Aminomuconate semialdehyde ⇌ 3 H+ + NADH + o-Aminomuconate in the cytosol. 2-Aminomuconate semialdehyde:NAD+ 6-oxidoreductase (EC 1.2.1.32), encoded by HFBJIN_04055 or HFBJIN_11770 or HFBJIN_13430 or HFBJIN_25270.
- H2O + NAD + 2-Hydroxy-5-methyl-cis,cis-muconic semialdehyde ⇌ 2 H+ + NADH + 2-Hydroxy-5-methyl-cis,cis-muconate in the cytosol. 2-hydroxy-5-methyl-cis,cis-muconic semialdehyde:NAD+ 6-oxidoreductase (EC 1.2.1.32), encoded by HFBJIN_04055 or HFBJIN_11770 or HFBJIN_13430 or HFBJIN_25270.
Subsystem: 2-amino-3-carboxymuconate semialdehyde degradation to glutaryl-CoA

- H2O + NAD + 2-Aminomuconate semialdehyde ⇌ 3 H+ + NADH + o-Aminomuconate in the cytosol. 2-Aminomuconate semialdehyde:NAD+ 6-oxidoreductase (EC 1.2.1.32), encoded by HFBJIN_04055 or HFBJIN_11770 or HFBJIN_13430 or HFBJIN_25270.
- H2O + NAD + 2-Hydroxy-5-methyl-cis,cis-muconic semialdehyde ⇌ 2 H+ + NADH + 2-Hydroxy-5-methyl-cis,cis-muconate in the cytosol. 2-hydroxy-5-methyl-cis,cis-muconic semialdehyde:NAD+ 6-oxidoreductase (EC 1.2.1.32), encoded by HFBJIN_04055 or HFBJIN_11770 or HFBJIN_13430 or HFBJIN_25270.
Subsystem: 2-amino-3-carboxymuconate semialdehyde degradation to 2-hydroxypentadienoate

- H2O + NAD + 2-Aminomuconate semialdehyde ⇌ 3 H+ + NADH + o-Aminomuconate in the cytosol. 2-Aminomuconate semialdehyde:NAD+ 6-oxidoreductase (EC 1.2.1.32), encoded by HFBJIN_04055 or HFBJIN_11770 or HFBJIN_13430 or HFBJIN_25270.
- H2O + NAD + 2-Hydroxy-5-methyl-cis,cis-muconic semialdehyde ⇌ 2 H+ + NADH + 2-Hydroxy-5-methyl-cis,cis-muconate in the cytosol. 2-hydroxy-5-methyl-cis,cis-muconic semialdehyde:NAD+ 6-oxidoreductase (EC 1.2.1.32), encoded by HFBJIN_04055 or HFBJIN_11770 or HFBJIN_13430 or HFBJIN_25270.
Subsystem: 2-aminophenol degradation

- 2 H+ + O2 + 2 NADH + Anthranilyl-CoA → H2O + 2 NAD + 2-Amino-5-oxo-cyclohex-1-enecarboxy-CoA in the cytosol. anthranilyl-CoA,NADH:oxygen oxidoreductase (de-aromatizing) (EC 1.14.13.40), encoded by HFBJIN_03075 or HFBJIN_18160.
- 2 H+ + O2 + 2 NADPH + Anthranilyl-CoA → H2O + 2 NADP + 2-Amino-5-oxo-cyclohex-1-enecarboxy-CoA in the cytosol. anthranilyl-CoA,NADH:oxygen oxidoreductase (de-aromatizing) (EC 1.14.13.40), encoded by HFBJIN_03075 or HFBJIN_18160.
Subsystem: anthranilate degradation II (aerobic)

- ATP + CoA + Succinylbenzoate → PPi + H+ + AMP + Succinylbenzoyl-CoA in the cytosol. O-Succinylbenzoate:CoA ligase (AMP-forming) (EC 6.2.1.26), encoded by HFBJIN_10905.
Subsystem: 2-carboxy-1,4-naphthoquinol biosynthesis

- 2 H+ + 3-Phosphonopyruvate → CO2 + Phosphonoacetaldehyde in the cytosol. 3-phosphonopyruvate carboxy-lyase (EC 4.1.1.82), no gene assigned.
- Pyruvate + Ciliatine ⇌ L-Alanine + Phosphonoacetaldehyde in the cytosol. (2-Aminoethyl)phosphonate:pyruvate aminotransferase (EC 2.6.1.37), encoded by HFBJIN_22290.
Subsystem: 2-aminoethylphosphonate biosynthesis

- 2 H+ + 3-Phosphonopyruvate → CO2 + Phosphonoacetaldehyde in the cytosol. 3-phosphonopyruvate carboxy-lyase (EC 4.1.1.82), no gene assigned.
Subsystem: fosfomycin biosynthesis

- 2 H+ + 3-Phosphonopyruvate → CO2 + Phosphonoacetaldehyde in the cytosol. 3-phosphonopyruvate carboxy-lyase (EC 4.1.1.82), no gene assigned.
Subsystem: phosphinothricin tripeptide biosynthesis

- 2 H+ + 3-Phosphonopyruvate → CO2 + Phosphonoacetaldehyde in the cytosol. 3-phosphonopyruvate carboxy-lyase (EC 4.1.1.82), no gene assigned.
Subsystem: dehydrophos biosynthesis

- 2 H+ + 3-Phosphonopyruvate → CO2 + Phosphonoacetaldehyde in the cytosol. 3-phosphonopyruvate carboxy-lyase (EC 4.1.1.82), no gene assigned.
Subsystem: rhizocticin A and B biosynthesis

- 2 H+ + 3-Phosphonopyruvate → CO2 + Phosphonoacetaldehyde in the cytosol. 3-phosphonopyruvate carboxy-lyase (EC 4.1.1.82), no gene assigned.
Subsystem: phosalacine biosynthesis

- 2 H+ + 3-Phosphonopyruvate → CO2 + Phosphonoacetaldehyde in the cytosol. 3-phosphonopyruvate carboxy-lyase (EC 4.1.1.82), no gene assigned.
Subsystem: PWY-8067

- Nicotinate ribonucleotide + Dimethylbenzimidazole ⇌ H+ + Niacin + alpha-Ribazole 5'-phosphate in the cytosol. Nicotinate-nucleotide:dimethylbenzimidazole phospho-D-ribosyltransferase (EC 2.4.2.21), encoded by HFBJIN_07065.
- Nicotinate ribonucleotide + 5-hydroxybenzimidazole → H+ + Niacin + N1-(5-Phospho-alpha-D-ribosyl)-5-hydroxybenzimidazole in the cytosol. Nicotinate-nucleotide 5-hydroxybenzimidazole phosphoribosyltransferase (EC 2.4.2.21), encoded by HFBJIN_07065.
Subsystem: adenosylcobalamin biosynthesis from adenosylcobinamide-GDP I

- Nicotinate ribonucleotide + Dimethylbenzimidazole ⇌ H+ + Niacin + alpha-Ribazole 5'-phosphate in the cytosol. Nicotinate-nucleotide:dimethylbenzimidazole phospho-D-ribosyltransferase (EC 2.4.2.21), encoded by HFBJIN_07065.
- Nicotinate ribonucleotide + 5-hydroxybenzimidazole → H+ + Niacin + N1-(5-Phospho-alpha-D-ribosyl)-5-hydroxybenzimidazole in the cytosol. Nicotinate-nucleotide 5-hydroxybenzimidazole phosphoribosyltransferase (EC 2.4.2.21), encoded by HFBJIN_07065.
Subsystem: adeninyl adenosylcobamide biosynthesis from adenosylcobinamide-GDP